Path2Models BMID000000142334: Pyrimidine metabolism
Organism: Shigella flexneri serotype X (strain 2002017)
81 reactions and 62 genes.
The model assigns no subsystems; reactions are grouped by the KEGG pathway of their KEGG reaction, so a group may be only a fragment of its pathway. Arrows are two-way because the pipeline did not curate directions.

1. ATP:UMP phosphotransferase (MNXR56029_i), EC 2.7.4.14, 2.7.4.22, 2.7.4.25, 2.7.4.4
   UDP + ADP <=> ATP + UMP(2-)  (intracellular)
   Genes: SFxv_0171 or SFxv_0981

2. UMP:diphosphate phospho-alpha-D-ribosyltransferase (MNXR56037_i), EC 2.4.2.9
   uracil + 5-phosphoribosyl diphosphate <=> diphosphate(3-) + UMP(2-)  (intracellular)
   Genes: SFxv_2796

3. Orotidine-5'-phosphate:diphosphate phospho-alpha-D-ribosyl-transferase (MNXR55810_i), EC 2.4.2.10
   orotate + 5-phosphoribosyl diphosphate <=> diphosphate(3-) + orotidine 5'-phosphate(3-)  (intracellular)
   Genes: SFxv_4010

4. orotidine-5'-phosphate carboxy-lyase (UMP-forming) (MNXR3967_i), EC 4.1.1.23
   H(+) + orotidine 5'-phosphate(3-) <=> CO(2) + UMP(2-)  (intracellular)
   Genes: SFxv_1457

5. ATP:uridine 5'-phosphotransferase (MNXR5306_i), EC 2.7.1.48
   H(+) + ADP + UMP(2-) <=> uridine + ATP  (intracellular)
   Genes: SFxv_2367

6. UTP:uridine 5'-phosphotransferase (MNXR59210_i), EC 2.7.1.48
   2 H(+) + UDP + UMP(2-) <=> UTP (3-) + uridine  (intracellular)
   Genes: SFxv_2367

7. GTP:uridine 5'-phosphotransferase (MNXR56043_i), EC 2.7.1.48
   H(+) + uridine + GTP <=> H(+) + GDP(2-) + UMP(2-)  (intracellular)
   Genes: SFxv_2367

8. GTP:cytidine 5'-phosphotransferase (MNXR55181_i), EC 2.7.1.-, 2.7.1.48
   H(+) + cytidine + GTP <=> H(+) + GDP(2-) + CMP  (intracellular)
   Genes: SFxv_2367

9. ITP:uridine 5'-phosphotransferase (MNXR56044_i), EC 2.7.1.48
   2 H(+) + UMP(2-) + IDP <=> uridine + ITP(3-)  (intracellular)
   Genes: SFxv_2367

10. ITP:cytidine 5'-phosphotransferase (MNXR59209_i), EC 2.7.1.48
   2 H(+) + CMP + IDP <=> cytidine + ITP(3-)  (intracellular)
   Genes: SFxv_2367

11. ATP:cytidine 5'-phosphotransferase (MNXR1376_i), EC 2.7.1.-, 2.7.1.48, 2.7.1.76
   H(+) + CMP + ADP <=> ATP + cytidine  (intracellular)
   Genes: SFxv_2367

12. UTP:cytidine 5'-phosphotransferase (MNXR59163_i), EC 2.7.1.48
   2 H(+) + UDP + CMP <=> UTP (3-) + cytidine  (intracellular)
   Genes: SFxv_2367

13. dATP:cytidine 5'-phosphotransferase (MNXR59265_i), EC 2.7.1.48
   H(+) + CMP + dADP <=> dATP + cytidine  (intracellular)
   Genes: SFxv_2367

14. dGTP:cytidine 5'-phosphotransferase (MNXR59318_i), EC 2.7.1.48
   2 H(+) + CMP + dGDP <=> cytidine + dGTP(3-)  (intracellular)
   Genes: SFxv_2367

15. dTTP:cytidine 5'-phosphotransferase (MNXR59319_i), EC 2.7.1.48
   2 H(+) + dTDP + CMP <=> cytidine + dTTP(3-)  (intracellular)
   Genes: SFxv_2367

16. dCTP:cytidine 5'-phosphotransferase (MNXR59359_i), EC 2.7.1.48
   2 H(+) + CMP + dCDP <=> cytidine + dCTP(3-)  (intracellular)
   Genes: SFxv_2367

17. dUTP:cytidine 5'-phosphotransferase (MNXR59360_i), EC 2.7.1.48
   2 H(+) + CMP + dUDP <=> cytidine + dUTP(3-)  (intracellular)
   Genes: SFxv_2367

18. Cytidine-5'-monophosphate phosphohydrolase (MNXR3877_i), EC 3.1.3.1, 3.1.3.2, 3.1.3.5
   H2O + CMP <=> cytidine + phosphate  (intracellular)
   Genes: SFxv_0470 or SFxv_2612 or SFxv_3035 or SFxv_4798 or SFxv_5032

19. Cytidine aminohydrolase (MNXR1374_i), EC 3.5.4.5
   H(+) + H2O + cytidine <=> NH4(+) + uridine  (intracellular)
   Genes: SFxv_2461

20. CTP aminohydrolase (MNXR1476_i), EC 3.5.4.13
   H(+) + H2O + CTP(3-) <=> UTP (3-) + NH4(+)  (intracellular)
   Genes: SFxv_2366

21. UTP:ammonia ligase (ADP-forming) (MNXR1317_i), EC 6.3.4.2
   2 H(+) + CTP(3-) + ADP + phosphate <=> UTP (3-) + NH4(+) + ATP  (intracellular)
   Genes: SFxv_3066

22. dCTP aminohydrolase (MNXR1475_i), EC 3.5.4.13, 3.5.4.14
   H(+) + H2O + dCTP(3-) <=> NH4(+) + dUTP(3-)  (intracellular)
   Genes: SFxv_2366

23. dUTP:uridine 5'-phosphotransferase (MNXR59355_i), EC 2.7.1.48
   2 H(+) + dUDP + UMP(2-) <=> uridine + dUTP(3-)  (intracellular)
   Genes: SFxv_2367

24. 2'-Deoxyuridine 5'-triphosphate:oxydized-thioredoxin 2'-oxidoreductase (MNXR4651_i), EC 1.17.4.2
   thioredoxin disulfide + H2O + dUTP(3-) <=> UTP (3-) + thioredoxin  (intracellular)
   Genes: SFxv_4637

25. 2'-Deoxyuridine 5'-diphosphate:oxidized-thioredoxin 2'-oxidoreductase (MNXR55892_i), EC 1.17.4.1
   thioredoxin + UDP <=> thioredoxin disulfide + H2O + dUDP  (intracellular)
   Genes: SFxv_2557 or SFxv_2558 or SFxv_2965 or SFxv_2966

26. ATP:dUDP phosphotransferase (MNXR55763_i), EC 2.7.4.6
   H(+) + ATP + dUDP <=> dUTP(3-) + ADP  (intracellular)
   Genes: SFxv_2819

27. dUTP nucleotidohydrolase (MNXR1816_i), EC 3.6.1.19, 3.6.1.23
   H2O + dUTP(3-) <=> H(+) + diphosphate(3-) + dUMP  (intracellular)
   Genes: SFxv_4008 or SFxv_3225

28. ATP:dUMP phosphotransferase (MNXR56041_i), EC 2.7.4.14, 2.7.4.22, 2.7.4.25, 2.7.4.4, 2.7.4.9, 2.7.4.-
   dUDP + ADP <=> dUMP + ATP  (intracellular)
   Genes: SFxv_1254

29. ATP:deoxyuridine 5'-phosphotransferase (MNXR1812_i), EC 2.7.1.21, 2.7.1.76
   H(+) + dUMP + ADP <=> ATP + 2'-deoxyuridine  (intracellular)
   Genes: SFxv_1411

30. Deoxycytidine aminohydrolase (MNXR1478_i), EC 3.5.4.14, 3.5.4.5
   H(+) + H2O + 2'-deoxycytidine <=> NH4(+) + 2'-deoxyuridine  (intracellular)
   Genes: SFxv_2461

31. deoxyuridine:orthophosphate 2-deoxy-D-ribosyltransferase (MNXR1813_i), EC 2.4.2.1, 2.4.2.2, 2.4.2.23, 2.4.2.4
   2'-deoxyuridine + phosphate <=> uracil + 2-deoxy-alpha-D-ribose 1-phosphate(2-)  (intracellular)
   Genes: SFxv_4809 or SFxv_4807

32. thymidine:phosphate deoxy-alpha-D-ribosyltransferase (MNXR5093_i), EC 2.4.2.2, 2.4.2.4
   thymidine + phosphate <=> thymine + 2-deoxy-alpha-D-ribose 1-phosphate(2-)  (intracellular)
   Genes: SFxv_4807

33. Uridine:phosphate alpha-D-ribosyltransferase (MNXR4548_i), EC 2.4.2.2, 2.4.2.3
   uridine + phosphate <=> uracil + alpha-D-ribose 1-phosphate(2-)  (intracellular)
   Genes: SFxv_4261

34. Cytidine:orthophosphate alpha-D-ribosyltransferase (MNXR4547_i), EC 2.4.2.2
   cytidine + phosphate <=> alpha-D-ribose 1-phosphate(2-) + cytosine  (intracellular)
   Genes: SFxv_2480

35. Cytidine ribohydrolase (MNXR57736_i), EC 3.2.2.1, 3.2.2.3, 3.2.2.8
   H2O + cytidine <=> beta-D-ribose + cytosine  (intracellular)
   Genes: SFxv_2480

36. uracil,FMNH2:oxygen oxidoreductase (uracil hydroxylating, ring-opening) (MNXR61268_i), EC 1.14.99.46
   H(+) + (Z)-3-ureidoacrylate peracid + flavin mononucleotide <=> uracil + FMNH2 + dioxygen  (intracellular)
   Genes: SFxv_1096 or SFxv_1101

37. uracil hydro-lyase (adding D-ribose 5-phosphate;pseudouridine-5'-phosphate-forming) (MNXR56054_i), EC 3.2.-.-, 4.2.1.70
   H2O + pseudouridine 5'-phosphate(2-) <=> uracil + D-ribose 5-phosphate  (intracellular)
   Genes: SFxv_2483

38. R09983 (MNXR19160_i), EC 3.5.1.-
   H(+) + H2O + (Z)-3-aminoacrylate <=> NH4(+) + 3-oxopropanoate  (intracellular)
   Genes: SFxv_1098

39. 3-hydroxypropionate:NADP+ oxidoreductase (MNXR8993_i), EC 1.1.1.-, 1.1.1.298
   H(+) + 3-oxopropanoate + NADPH <=> NADP(+) + 3-hydroxypropanoate  (intracellular)
   Genes: SFxv_1744 or SFxv_1097

40. NADPH:oxidized-thioredoxin oxidoreductase (MNXR5117_i), EC 1.6.4.5, 1.8.1.9
   H(+) + thioredoxin disulfide + NADPH <=> thioredoxin + NADP(+)  (intracellular)
   Genes: SFxv_0917

41. 2'-Deoxyuridine 5'-triphosphate:oxydized-thioredoxin 2'-oxidoreductase (MNXR4649_i), EC 1.17.4.2
   thioredoxin + CTP(3-) <=> thioredoxin disulfide + H2O + dCTP(3-)  (intracellular)
   Genes: SFxv_4637

42. dCTP:uridine 5'-phosphotransferase (MNXR59354_i), EC 2.7.1.48
   2 H(+) + dCDP + UMP(2-) <=> uridine + dCTP(3-)  (intracellular)
   Genes: SFxv_2367

43. ATP:dCDP phosphotransferase (MNXR55764_i), EC 2.7.4.6
   H(+) + ATP + dCDP <=> dCTP(3-) + ADP  (intracellular)
   Genes: SFxv_2819

44. Deoxycytidine triphosphate:DNA deoxynucleotidyltransferase (DNA-directed) (MNXR14584_i), EC 2.7.7.7
   diphosphate(3-) + DNA <=> dCTP(3-) + DNA  (intracellular)
   Genes: SFxv_0184 or SFxv_0212 or SFxv_0460 or SFxv_0708 or SFxv_1255 or SFxv_2076 or SFxv_4091 or SFxv_4290 or SFxv_4613 or SFxv_4796

45. deoxythymidine triphosphate:DNA deoxynucleotidyltransferase (DNA-directed) (MNXR14585_i), EC 2.7.7.7
   diphosphate(3-) + DNA <=> dTTP(3-) + DNA  (intracellular)
   Genes: SFxv_0184 or SFxv_0212 or SFxv_0460 or SFxv_0708 or SFxv_1255 or SFxv_2076 or SFxv_4091 or SFxv_4290 or SFxv_4613 or SFxv_4796

46. dTTP:uridine 5'-phosphotransferase (MNXR59320_i), EC 2.7.1.48
   2 H(+) + dTDP + UMP(2-) <=> uridine + dTTP(3-)  (intracellular)
   Genes: SFxv_2367

47. ATP:dTDP phosphotransferase (MNXR55761_i), EC 2.7.4.6
   H(+) + dTDP + ATP <=> dTTP(3-) + ADP  (intracellular)
   Genes: SFxv_2819

48. dATP:uridine 5'-phosphotransferase (MNXR59266_i), EC 2.7.1.48
   H(+) + dADP + UMP(2-) <=> dATP + uridine  (intracellular)
   Genes: SFxv_2367

49. dGTP:uridine 5'-phosphotransferase (MNXR59295_i), EC 2.7.1.48
   2 H(+) + dGDP + UMP(2-) <=> uridine + dGTP(3-)  (intracellular)
   Genes: SFxv_2367

50. Uridine 5'-monophosphate phosphohydrolase (MNXR3875_i), EC 3.1.3.1, 3.1.3.2, 3.1.3.25, 3.1.3.31, 3.1.3.5, 3.1.4.16
   H2O + UMP(2-) <=> uridine + phosphate  (intracellular)
   Genes: SFxv_0470 or SFxv_2612 or SFxv_3035 or SFxv_4798 or SFxv_5032

51. 2'-Deoxycytidine diphosphate:oxidized-thioredoxin 2'-oxidoreductase (MNXR55890_i), EC 1.17.4.1
   thioredoxin + CDP <=> thioredoxin disulfide + H2O + dCDP  (intracellular)
   Genes: SFxv_2557 or SFxv_2558 or SFxv_2965 or SFxv_2966

52. ATP:dCMP phosphotransferase (MNXR55188_i), EC 2.7.4.14, 2.7.4.25, 2.7.4.-
   dCDP + ADP <=> dCMP(2-) + ATP  (intracellular)
   Genes: SFxv_0981

53. 2'-Deoxycytidine 5'-monophosphate phosphohydrolase (MNXR3876_i), EC 3.1.3.-, 3.1.3.5
   H2O + dCMP(2-) <=> 2'-deoxycytidine + phosphate  (intracellular)
   Genes: SFxv_0470 or SFxv_2612 or SFxv_3035 or SFxv_4798 or SFxv_5032

54. dCDP nucleotidohydrolase (MNXR55753_i), EC 3.6.1.12, 3.6.1.15, 3.6.1.19, 3.6.1.6, 3.6.1.9
   H2O + dCDP <=> H(+) + dCMP(2-) + phosphate  (intracellular)
   Genes: SFxv_0981

55. 5,10-Methylenetetrahydrofolate:dUMP C-methyltransferase (MNXR5095_i), EC 2.1.1.45
   (6R)-5,10-methylenetetrahydrofolate + dUMP <=> dTMP + dihydrofolate(2-)  (intracellular)
   Genes: SFxv_3111

56. ATP:dTMP phosphotransferase (MNXR55303_i), EC 2.7.4.12, 2.7.4.9
   dTDP + ADP <=> dTMP + ATP  (intracellular)
   Genes: SFxv_1254

57. Thymidylate 5'-phosphohydrolase (MNXR3878_i), EC 3.1.3.35, 3.1.3.5
   H2O + dTMP <=> thymidine + phosphate  (intracellular)
   Genes: SFxv_0470 or SFxv_2612 or SFxv_3035 or SFxv_4798 or SFxv_5032

58. ATP:thymidine 5'-phosphotransferase (MNXR5091_i), EC 2.7.1.21
   H(+) + dTMP + ADP <=> ATP + thymidine  (intracellular)
   Genes: SFxv_1411

59. UTP:RNA uridylyltransferase (MNXR59158_i), EC 2.7.7.48, 2.7.7.52, 2.7.7.6
   diphosphate(3-) + A 3'-phosphopolynucleotide <=> UTP (3-) + A 3'-phosphopolynucleotide  (intracellular)
   Genes: SFxv_3639 or SFxv_4017 or SFxv_4427 or SFxv_4428

60. polyribonucleotide:phosphate uridylyltransferase (MNXR59153_i), EC 2.7.7.8
   UDP + A 3'-phosphopolynucleotide <=> A 3'-phosphopolynucleotide + phosphate  (intracellular)
   Genes: SFxv_3518

61. CTP:RNA cytidylyltransferase (DNA-directed) (MNXR59157_i), EC 2.7.7.48, 2.7.7.6
   A 3'-phosphopolynucleotide + CTP(3-) <=> diphosphate(3-) + A 3'-phosphopolynucleotide  (intracellular)
   Genes: SFxv_3639 or SFxv_4017 or SFxv_4427 or SFxv_4428

62. polyribonucleotide:phosphate cytidylyltransferase (MNXR59155_i), EC 2.7.7.8
   CDP + A 3'-phosphopolynucleotide <=> A 3'-phosphopolynucleotide + phosphate  (intracellular)
   Genes: SFxv_3518

63. Uridine triphosphate pyrophosphohydrolase (MNXR3903_i), EC 3.1.3.31, 3.1.4.1, 3.6.1.19, 3.6.1.23, 3.6.1.8, 3.6.1.9
   H(+) + diphosphate(3-) + UMP(2-) <=> UTP (3-) + H2O  (intracellular)
   Genes: SFxv_3067 or SFxv_3225

64. ATP:UDP phosphotransferase (MNXR55759_i), EC 2.7.4.6
   H(+) + UDP + ATP <=> UTP (3-) + ADP  (intracellular)
   Genes: SFxv_2819

65. UTP:L-glutamine amido-ligase (ADP-forming) (MNXR32700_i), EC 6.3.4.2
   2 H(+) + CTP(3-) + ADP + L-glutamate + phosphate <=> UTP (3-) + H2O + ATP + L-glutamine zwitterion  (intracellular)
   Genes: SFxv_3066

66. hydrogen-carbonate:L-glutamine amido-ligase (ADP-forming, carbamate-phosphorylating) (MNXR33037_i), EC 6.3.5.5
   H2O + 2 ATP + L-glutamine zwitterion + bicarbonate <=> 2 H(+) + carbamoyl phosphate(2-) + 2 ADP + L-glutamate + phosphate  (intracellular)
   Genes: SFxv_0030 or SFxv_0031

67. carbamoyl-phosphate:L-aspartate carbamoyltransferase (MNXR856_i), EC 2.1.3.2
   H(+) + N-carbamoyl-L-aspartate(2-) + phosphate <=> carbamoyl phosphate(2-) + L-aspartate(1-)  (intracellular)
   Genes: SFxv_4628 or SFxv_4629

68. CTP diphosphohydrolase (diphosphate-forming) (MNXR3899_i), EC 3.6.1.-, 3.6.1.19, 3.6.1.8
   H2O + CTP(3-) <=> H(+) + diphosphate(3-) + CMP  (intracellular)
   Genes: SFxv_3067

69. UDP-glucose glucophosphohydrolase (MNXR39729_i), EC 3.6.1.45, 3.6.1.8, 3.6.1.9
   H2O + UDP-D-glucose(2-) <=> 2 H(+) + UMP(2-) + alpha-D-glucose 1-phosphate(2-)  (intracellular)
   Genes: SFxv_3067

70. (S)-dihydroorotate:fumarate oxidoreductase (MNXR9364_i), EC 1.3.98.1
   orotate + succinate(2-) <=> (S)-dihydroorotate + fumarate(2-)  (intracellular)
   Genes: SFxv_1025

71. (S)-dihydroorotate amidohydrolase (MNXR1576_i), EC 3.5.2.3
   H2O + (S)-dihydroorotate <=> H(+) + N-carbamoyl-L-aspartate(2-)  (intracellular)
   Genes: SFxv_1216

72. (S)-dihydroorotate:quinone oxidoreductase (MNXR59294_i), EC 1.3.5.2
   orotate + a quinol <=> a quinone + (S)-dihydroorotate  (intracellular)
   Genes: SFxv_1025

73. (S)-dihydroorotate:NAD+ oxidoreductase (MNXR5700_i), EC 1.3.1.14, 1.3.3.2, 1.3.99.11
   H(+) + NADH(2-) + orotate <=> (S)-dihydroorotate + NAD(+)  (intracellular)
   Genes: SFxv_1025

74. ATP:CDP phosphotransferase (MNXR55760_i), EC 2.7.4.3, 2.7.4.6
   H(+) + CDP + ATP <=> CTP(3-) + ADP  (intracellular)
   Genes: SFxv_2819

75. ATP:CMP phosphotransferase (MNXR55182_i), EC 2.7.4.14, 2.7.4.25, 2.7.4.3
   CDP + ADP <=> ATP + CMP  (intracellular)
   Genes: SFxv_0981

76. ATP:pseudouridine 5'-phosphotransferase (MNXR8046_i), EC 2.7.1.83
   H(+) + pseudouridine 5'-phosphate(2-) + ADP <=> ATP + pseudouridine  (intracellular)
   Genes: SFxv_2484

77. 2',3'-Cyclic UMP 3'-nucleotidohydrolase (MNXR34_i), EC 3.1.4.16
   H2O + 2',3'-cyclic UMP <=> H(+) + 3'-UMP  (intracellular)
   Genes: SFxv_4662

78. 2',3'-Cyclic CMP 3'-nucleotidohydrolase (MNXR35_i), EC 3.1.4.16
   H2O + 2',3'-cyclic CMP <=> H(+) + 3'-CMP  (intracellular)
   Genes: SFxv_4662

79. (Z)-3-ureidoacrylate-peracid amidohydrolase (MNXR19130_i), EC 3.5.1.-, 3.5.1.110
   H2O + (Z)-3-ureidoacrylate peracid <=> H(+) + (Z)-3-aminoperacrylic acid + carbamate  (intracellular)
   Genes: SFxv_1100

80. R09982 (MNXR19159_i)
   (Z)-3-aminoperacrylic acid <=> (Z)-3-aminoacrylate  (intracellular)
   Genes: SFxv_1099

81. Ureidoacrylate amidohydrolase (MNXR19157_i), EC 3.5.1.110
   H2O + (Z)-3-ureidoacrylate <=> H(+) + (Z)-3-aminoacrylate + carbamate  (intracellular)
   Genes: SFxv_1100